Path2Models BMID000000140602: Steroid hormone biosynthesis
Organism: Burkholderia gladioli (strain BSR3)
9 reactions and 3 genes.
The model assigns no subsystems; reactions are grouped by the KEGG pathway of their KEGG reaction, so a group may be only a fragment of its pathway. Arrows are two-way because the pipeline did not curate directions.

reaction | equation | compartment | EC | gene rule | PMID
Pregnenolone:NAD+ 3-oxidoreductase | H(+) + NADH(2-) + progesterone ⇌ pregnenolone + NAD(+) | intracellular | 1.1.1.145, 1.1.1.51, 5.3.3.1 | MetaCyc_GHSQ_1157_MONOMER | -
Androsterone:NADP+ oxidoreductase | H(+) + 5alpha-androstane-3,17-dione + NADPH ⇌ NADP(+) + androsterone | intracellular | 1.1.1.209, 1.1.1.213, 1.1.1.50 | MetaCyc_GHSQ_1335_MONOMER | -
Testosterone:NADP+ 17-oxidoreductase | H(+) + androstenedione + NADPH ⇌ testosterone + NADP(+) | intracellular | 1.1.1.239, 1.1.1.51, 1.1.1.62, 1.1.1.63, 1.1.1.64 | MetaCyc_GHSQ_1157_MONOMER | -
testosterone,reduced-flavoprotein:oxygen 19-oxidoreductase | H2O + an oxidized flavoprotein + 19-hydroxytestosterone ⇌ a reduced flavoprotein + testosterone + dioxygen | intracellular | 1.14.14.1 | MetaCyc_GHSQ_7513_MONOMER | -
androstenedione,reduced-flavoprotein:oxygen 19-oxidoreductase | H2O + an oxidized flavoprotein + 19-hydroxyandrost-4-ene-3,17-dione ⇌ a reduced flavoprotein + androstenedione + dioxygen | intracellular | 1.14.14.1 | MetaCyc_GHSQ_7513_MONOMER | -
19-hydroxytestosterone,reduced-flavoprotein:oxygen 19-oxidoreductase | 2 H2O + an oxidized flavoprotein + 19-oxo-testosterone ⇌ a reduced flavoprotein + 19-hydroxytestosterone + dioxygen | intracellular | 1.14.14.1 | MetaCyc_GHSQ_7513_MONOMER | -
19-hydroxyandrostenedione,reduced-flavoprotein:oxygen 19-oxidoreductase | 2 H2O + an oxidized flavoprotein + 3,17-dioxoandrost-4-en-19-al ⇌ a reduced flavoprotein + dioxygen + 19-hydroxyandrost-4-ene-3,17-dione | intracellular | 1.14.14.1 | MetaCyc_GHSQ_7513_MONOMER | -
19-oxotestosterone,reduced-flavoprotein:oxygen oxidoreductase (aromatizing, formate-forming) | H2O + an oxidized flavoprotein + 17beta-estradiol + formate ⇌ a reduced flavoprotein + 19-oxo-testosterone + dioxygen | intracellular | 1.14.14.1 | MetaCyc_GHSQ_7513_MONOMER | -
19-oxoandrostenedione,reduced-flavoprotein:oxygen oxidoreductase (aromatizing, formate-forming) | H2O + an oxidized flavoprotein + estrone + formate ⇌ a reduced flavoprotein + 3,17-dioxoandrost-4-en-19-al + dioxygen | intracellular | 1.14.14.1 | MetaCyc_GHSQ_7513_MONOMER | -